One subsystem of Model Exported from COBRA Toolbox (hongzhonglu/yeast_GEM_multi_omics_analysis), a genome-scale metabolic model of Saccharomyces cerevisiae S288C: 4 reactions and 3 genes.

1. 5,10-methylenetetrahydrofolate reductase (NADPH)
   5,10-methylenetetrahydrofolate + H+ + NADPH -> 5-methyltetrahydrofolate + NADP(+)  (cytoplasm)
   Genes: MET13 or MET12
   Note: model.S(601,63) curated (PR #222)

2. methylenetetrahydrofolate dehydrogenase (NADP)
   5,10-methylenetetrahydrofolate + NADP(+) <-> 5,10-methenyl-THF + NADPH  (cytoplasm)
   Genes: ADE3

3. methenyltetrahydrofolate cyclohydrolase
   5,10-methenyl-THF + H2O <-> 10-formyl-THF + H+  (cytoplasm)
   Genes: ADE3

4. formate-tetrahydrofolate ligase
   ATP + formate + THF <-> 10-formyl-THF + ADP + phosphate  (cytoplasm)
   Genes: ADE3

Genes: MET13, MET12, ADE3

Subsystem: One carbon pool by folate